One subsystem of Ustilago Maydis Genome-Scale Metabolic Model (iAMB-RWTH-Aachen/Ustilago_maydis-GEM), a genome-scale metabolic model of Mycosarcoma maydis: 4 reactions and 3 genes.

- H+ + glycine + succinyl-CoA => CO2 + CoA + 5-amino-levulinate in the cytoplasm. 5-AMINOLEVULINIC-ACID-SYNTHASE-RXN (EC 2.3.1.37), encoded by um05059.
- 2 5-amino-levulinate => H+ + 2 H2O + porphobilinogen in the cytoplasm. 5-Aminolevulinate hydro-lyase(adding 5-aminolevulinate and (EC 4.2.1.24), encoded by um11461.
- H2O + 4 porphobilinogen => 4 ammonium + hydroxymethylbilane in the cytoplasm. Porphobilinogen ammonia-lyase (polymerizing) (EC 2.5.1.61), encoded by um01134.
- hydroxymethylbilane => uroporphyrinogen-III + H2O in the cytoplasm. Hydroxymethylbilane hydro-lyase(cyclizing) (EC 4.2.1.75), no gene assigned.

Genes: um11461, um05059, um01134

Subsystem: tetrapyrrole biosynthesis II (from glycine)